Lactobacillus plantarum strain RI-140 (Tjmoutinho/Lactobacillus): Reactions with no subsystem (part 1 of 2)
Organism: Lactiplantibacillus plantarum
280 reactions and 247 genes.

1. N-Acyl-L-aspartate amidohydrolase, EC 3.5.1.15
   H2O + N-Acyl-L-aspartate <-> L-Aspartate + Carboxylic acid  (cytosol)
   Genes: 1590_._369_._peg_._2104

2. aminopeptidase, EC 3.4.13.18
   H2O + gly-asp-L <-> Glycine + L-Aspartate  (cytosol)
   Genes: 1590_._369_._peg_._1895 or 1590_._369_._peg_._197

3. Gly-Phe aminopeptidase, EC 3.4.11.2
   H2O + Gly-Phe <-> Glycine + L-Phenylalanine  (cytosol)
   Genes: 1590_._369_._peg_._1895 or 1590_._369_._peg_._197

4. aminopeptidase, EC 3.4.13.18
   H2O + L-alanylglycine <-> Glycine + L-Alanine  (cytosol)
   Genes: 1590_._369_._peg_._1895 or 1590_._369_._peg_._197

5. Gly-Try aminopeptidase, EC 3.4.11.2
   H2O + Gly-Tyr <-> Glycine + L-Tyrosine  (cytosol)
   Genes: 1590_._369_._peg_._1895 or 1590_._369_._peg_._197

6. aminopeptidase, EC 3.4.13.18
   H2O + Gly-Gln <-> Glycine + L-Glutamine  (cytosol)
   Genes: 1590_._369_._peg_._1895 or 1590_._369_._peg_._197

7. Gly-Cys aminopeptidase, EC 3.4.11.2
   H2O + Gly-Cys <-> Glycine + L-Cysteine  (cytosol)
   Genes: 1590_._369_._peg_._1895 or 1590_._369_._peg_._197

8. methionyl aminopeptidase
   H2O + gly-glu-L <-> L-Glutamate + Glycine  (cytosol)
   Genes: 1590_._369_._peg_._1895 or 1590_._369_._peg_._197

9. 10-Formyltetrahydrofolate:L-glutamate ligase (ADP-forming), EC 6.3.2.12, 6.3.2.17
   ATP + L-Glutamate + 10-Formyltetrahydrofolate -> ADP + Phosphate + H+ + 10-Formyl-THF-L-glutamate  (cytosol)
   Genes: (1590_._369_._peg_._2746 or 1590_._369_._peg_._2882) and (1590_._369_._peg_._2746 or 1590_._369_._peg_._2882)

10. methionyl aminopeptidase
   H2O + ala-L-glu-L <-> L-Glutamate + L-Alanine  (cytosol)
   Genes: 1590_._369_._peg_._1895 or 1590_._369_._peg_._197

11. 4-Hydroxy-L-glutamate:2-oxoglutarate aminotransferase, EC 2.6.1.23
   2-Oxoglutarate + 4-Hydroxy-L-glutamate <-> L-Glutamate + 4-Hydroxy-2-oxoglutarate  (cytosol)
   Genes: 1590_._369_._peg_._2261 or 1590_._369_._peg_._3053 or 1590_._369_._peg_._327 or 1590_._369_._peg_._435 or 1590_._369_._peg_._436 or 1590_._369_._peg_._582 or 1590_._369_._peg_._584

12. ATP:L-glutamate 1-phosphotransferase, EC 2.7.2.13
   ATP + L-Glutamate + H+ <-> ADP + L-Glutamyl 1-phosphate  (cytosol)
   Genes: 1590_._369_._peg_._1973

13. GramPositiveBiomass auto biomass
   41.2914 ATP + 0.00793966 NAD + 0.00793966 NADP + 0.00793966 CoA + 0.00793966 FAD + 0.00793966 Pyridoxal phosphate + 0.00793966 S-Adenosyl-L-methionine + 0.261005 L-Glutamate + 0.00793966 Heme + 0.00793966 Mn2+ + 0.409331 Glycine + 0.00793966 Zn2+ + 0.267561 L-Alanine + 0.0424026 GTP + 0.323695 L-Lysine + 0.148326 L-Aspartate + 0.00793966 GSH + 0.00793966 Sulfate + 0.193398 L-Arginine + 0.0261242 CTP + 0.261005 L-Glutamine + 0.216753 L-Serine + 0.00793966 TPP + 0.00793966 Cu2+ + 0.113498 L-Methionine + 0.0282247 UTP + 0.00793966 Ca2+ + 0.0544956 L-Tryptophan + 0.176189 L-Phenylalanine + 41.257 H+ + 0.11104 L-Tyrosine + 0.056954 L-Cysteine + 0.00793966 Tetrahydrofolate + 0.00793966 Cl- + 0.34746 L-Leucine + 0.0149613 dATP + 0.00793966 Putrescine + 0.0819482 L-Histidine + 0.161028 L-Proline + 0.148326 L-Asparagine + 0.00793966 Co2+ + 0.307716 L-Valine + 0.186842 L-Threonine + 0.00793966 Calomide + 0.00793966 10-Formyltetrahydrofolate + 0.00793966 K+ + 0.00793966 Riboflavin + 0.0119137 dGTP + 0.00793966 Mg + 0.00793966 Spermidine + 0.270429 L-Isoleucine + 0.00793966 5-Methyltetrahydrofolate + 0.0119137 dCTP + 0.0149613 TTP + 0.00793966 Siroheme + 0.00180606 Bactoprenyl diphosphate + 0.00793966 Fe2+ + 0.00793966 fe3 + 0.00180606 tcam + 0.00793966 ACP + 0.00793966 2-Demethylmenaquinone 8 + 0.00793966 Menaquinone 8 + 0.00858713 phosphatidylethanolamine dioctadecanoyl + 0.00858713 Phosphatidylglycerol dioctadecanoyl + 0.00793966 Ubiquinone-8 + 0.00180606 Peptidoglycan polymer (n subunits) + 0.00180606 glycerol teichoic acid (n=45), linked, unsubstituted + 0.00180606 glycerol teichoic acid (n=45), linked, D-ala substituted + 0.00180606 glycerol teichoic acid (n=45), linked, glucose substituted + 0.00858713 Diisoheptadecanoylphosphatidylethanolamine + 0.00858713 Dianteisoheptadecanoylphosphatidylethanolamine + 0.00858713 Diisoheptadecanoylphosphatidylglycerol + 0.00858713 Dianteisoheptadecanoylphosphatidylglycerol + 0.00180606 Stearoyllipoteichoic acid (n=24), linked, unsubstituted + 0.00180606 Isoheptadecanoyllipoteichoic acid (n=24), linked, unsubstituted + 0.00180606 Anteisoheptadecanoyllipoteichoic acid (n=24), linked, unsubstituted + 0.00180606 Stearoyllipoteichoic acid (n=24), linked, glucose substituted + 0.00180606 Isoheptadecanoyllipoteichoic acid (n=24), linked, glucose substituted + 0.00180606 Anteisoheptadecanoyllipoteichoic acid (n=24), linked, glucose substituted + 0.00180606 Stearoyllipoteichoic acid (n=24), linked, N-acetyl-D-glucosamine + 0.00180606 Isoheptadecanoyllipoteichoic acid (n=24), linked, N-acetyl-D-glucosamine + 0.00180606 Anteisoheptadecanoyllipoteichoic acid (n=24), linked, N-acetyl-D-glucosamine + 0.00180606 Stearoyllipoteichoic acid (n=24), linked, D-alanine substituted + 0.00180606 Isoheptadecanoyllipoteichoic acid (n=24), linked, D-alanine substituted + 0.00180606 Anteisoheptadecanoyllipoteichoic acid (n=24), linked, D-alanine substituted + 0.00858713 Stearoylcardiolipin (B. subtilis) + 0.00858713 Isoheptadecanoylcardiolipin (B. subtilis) + 0.00858713 Anteisoheptadecanoylcardiolipin (B. subtilis) + Protein biosynthesis + DNA replication + RNA transcription -> 45.354 H2O + 41.257 ADP + 41.2491 Phosphate + 0.184896 PPi + 0.00793966 Dimethylbenzimidazole + 0.00793966 Cobinamide + Biomass + 0.00793966 apo-ACP + 0.00722423 Peptidoglycan polymer (n-1 subunits)  (cytosol)

14. Teichoic acid (glucose substituted) export, EC 3.6.3.40
   Prenol-45n teichoic acid-glucose substituted + Peptidoglycan polymer (n-1 subunits) <-> H+ + Undecaprenylphosphate + glycerol teichoic acid (n=45), linked, glucose substituted  (cytosol)
   Genes: 1590_._369_._peg_._2669 and 1590_._369_._peg_._2670

15. Teichoic acid (unsubstituted) export, EC 3.6.3.40
   Prenol-45n teichoic acid + Peptidoglycan polymer (n-1 subunits) <-> H+ + Undecaprenylphosphate + glycerol teichoic acid (n=45), linked, unsubstituted  (cytosol)
   Genes: 1590_._369_._peg_._2669 and 1590_._369_._peg_._2670

16. Teichoic acid (D-alanine substituted) export, EC 3.6.3.40
   Prenol-45n teichoic acid-alanine substituted + Peptidoglycan polymer (n-1 subunits) <-> H+ + Undecaprenylphosphate + glycerol teichoic acid (n=45), linked, D-ala substituted  (cytosol)
   Genes: 1590_._369_._peg_._2669 and 1590_._369_._peg_._2670

17. Peptidoglycan subunit synthesis
   Undecaprenyl-diphospho-N-acetylmuramoyl--N-acetylglucosamine-L-ala-D-glu-meso-2-6-diaminopimeloyl-D-ala-D-ala + Peptidoglycan polymer (n-1 subunits) <-> Bactoprenyl diphosphate + Peptidoglycan polymer (n subunits)  (cytosol)
   Genes: 1590_._369_._peg_._338 or 1590_._369_._peg_._587

18. methionyl aminopeptidase
   H2O + ala-L-Thr-L <-> L-Alanine + L-Threonine  (cytosol)
   Genes: 1590_._369_._peg_._1895 or 1590_._369_._peg_._197

19. aminopeptidase, EC 3.4.13.18
   H2O + Ala-Gln <-> L-Alanine + L-Glutamine  (cytosol)
   Genes: 1590_._369_._peg_._1895 or 1590_._369_._peg_._197

20. aminopeptidase, EC 3.4.13.18
   H2O + ala-L-asp-L <-> L-Alanine + L-Aspartate  (cytosol)
   Genes: 1590_._369_._peg_._1895 or 1590_._369_._peg_._197

21. aminopeptidase, EC 3.4.13.18
   H2O + Ala-His <-> L-Alanine + L-Histidine  (cytosol)
   Genes: 1590_._369_._peg_._1895 or 1590_._369_._peg_._197

22. methionyl aminopeptidase
   H2O + H+ + met-L-ala-L <-> L-Alanine + L-Methionine  (cytosol)
   Genes: 1590_._369_._peg_._1895 or 1590_._369_._peg_._197

23. aminopeptidase, EC 3.4.13.18
   H2O + Gly-Met <-> Glycine + L-Methionine  (cytosol)
   Genes: 1590_._369_._peg_._1895 or 1590_._369_._peg_._197

24. Gly-Leu aminopeptidase, EC 3.4.11.2
   H2O + Gly-Leu <-> Glycine + L-Leucine  (cytosol)
   Genes: 1590_._369_._peg_._1895 or 1590_._369_._peg_._197

25. Glycodeoxycholate amidohydrolase, EC 3.5.1.24
   H2O + Glycodeoxycholate <-> Glycine + Deoxycholate  (cytosol)
   Genes: 1590_._369_._peg_._953

26. methionyl aminopeptidase
   H2O + gly-asn-L <-> Glycine + L-Asparagine  (cytosol)
   Genes: 1590_._369_._peg_._1895 or 1590_._369_._peg_._197

27. Taurodeoxycholate amidohydrolase, EC 3.5.1.24
   H2O + Taurodeoxycholate <-> Taurine + Deoxycholate  (cytosol)
   Genes: 1590_._369_._peg_._953

28. L-Histidinol:NAD+ oxidoreductase, EC 1.1.1.23
   H2O + 2 NAD + L-Histidinol <-> 2 NADH + 3 H+ + L-Histidine  (cytosol)
   Genes: 1590_._369_._peg_._2838

29. thiazole phosphate synthesis
   ATP + L-Tyrosine + L-Cysteine + 1-deoxy-D-xylulose5-phosphate -> H2O + CO2 + PPi + AMP + L-Alanine + 2 H+ + 4-Methyl-5--2-phosphoethyl-thiazole + 4-Hydroxy-benzylalcohol  (cytosol)
   Genes: 1590_._369_._peg_._1247

30. O-Succinyl-L-homoserine succinate-lyase (adding cysteine), EC 2.5.1.48
   Succinate + H+ + Cystathionine <-> L-Cysteine + O-Succinyl-L-homoserine  (cytosol)
   Genes: 1590_._369_._peg_._2120

31. O-Acylcarnitine acylhydrolase, EC 3.1.1.28
   H2O + O-Acylcarnitine <-> Carboxylic acid + H+ + Carnitine  (cytosol)
   Genes: 1590_._369_._peg_._1283

32. rxn07056, EC 3.5.1.1, 3.5.1.12, 3.5.1.19
   H2O + Amide <-> NH3 + Carboxylic acid  (cytosol)
   Genes: 1590_._369_._peg_._1105 or 1590_._369_._peg_._2829 or 1590_._369_._peg_._3180 or 1590_._369_._peg_._822

33. palmitoyl-lipoteichoic acid synthesis (n=24), linked, glucose substituted, EC 2.4.1.52
   24 UDP-glucose + Palmitoyllipoteichoic acid (n=24), linked, unsubstituted <-> 24 UDP + Palmitoyllipoteichoic acid (n=24), linked, glucose substituted  (cytosol)
   Genes: 1590_._369_._peg_._1309 or 1590_._369_._peg_._1310 or 1590_._369_._peg_._1311 or 1590_._369_._peg_._2964

34. [Acyl-carrier-protein] acetyltransferase
   CoA + Myristoyl-ACP <-> Myristoyl-CoA + ACP  (cytosol)
   Genes: 1590_._369_._peg_._266

35. stearyl-ACP:[acyl-carrier-protein] transferase, EC 2.3.1.3
   CoA + H+ + Octodecanoyl-ACP <-> strcoa + ACP  (cytosol)
   Genes: 1590_._369_._peg_._266

36. 13-methyl-tetra-decanoyl-ACP:[acyl-carrier-protein] transferase, EC 2.3.1.0
   CoA + 2 H+ + 13-methyl-tetra-decanoyl-ACP <-> fa3coa + ACP  (cytosol)
   Genes: 1590_._369_._peg_._266

37. 2-methylbutanoyl-CoA:[acyl-carrier-protein] transferase, EC 2.3.1.0
   2-Methylbutyryl-CoA + ACP <-> CoA + H+ + 2-methylbutyryl-ACP  (cytosol)
   Genes: 1590_._369_._peg_._266

38. 4-methyl-3-oxo-hexanoyl-ACP:malonyl-[acyl-carrier-protein] C-acyltransferase (decarboxylating), EC 2.3.1.0
   Malonyl-acyl-carrierprotein- + 2-methylbutyryl-ACP -> CO2 + ACP + 4-methyl-3-oxo-hexanoyl-ACP  (cytosol)
   Genes: (1590_._369_._peg_._2046 or 1590_._369_._peg_._264) and 1590_._369_._peg_._268

39. 2-methylpropionyl-CoA:[acyl-carrier-protein] transferase, EC 2.3.1.0
   Isobutyryl-CoA + ACP <-> CoA + H+ + isobutyryl-ACP  (cytosol)
   Genes: 1590_._369_._peg_._266

40. 2-methylpropionyl-ACP:malonyl-[acyl-carrier-protein] C-acyltransferase (decarboxylating), EC 2.3.1.0
   Malonyl-acyl-carrierprotein- + isobutyryl-ACP -> CO2 + ACP + 4-methyl-3-oxo-pentanoyl-ACP  (cytosol)
   Genes: (1590_._369_._peg_._2046 or 1590_._369_._peg_._264) and 1590_._369_._peg_._268

41. 14-methyl-hexa-decanoyl-ACP:[acyl-carrier-protein] transferase, EC 2.3.1.0
   CoA + 2 H+ + 14-methyl-hexa-decanoyl-ACP <-> fa12coa + ACP  (cytosol)
   Genes: 1590_._369_._peg_._266

42. anteisoheptadecanoyl-1-acylglycerol-3-phosphate O-acyltransferase, EC 2.3.1.51
   fa12coa + 1-anteisoheptadecanoyl-sn-glycerol 3-phosphate -> CoA + H+ + 1,2-dianteisoheptadecanoyl-sn-glycerol 3-phosphate  (cytosol)

43. anteisoheptadecanoyl-phosphatidate cytidylyltransferase, EC 2.7.7.41
   CTP + 1,2-dianteisoheptadecanoyl-sn-glycerol 3-phosphate <-> PPi + H+ + CDP-1,2-dianteisoheptadecanoylglycerol  (cytosol)
   Genes: 1590_._369_._peg_._995

44. anteisoheptadecanoyl-CDPdiacylglycerol:sn-glycerol-3-phosphate 3-phosphatidyltransferase, EC 2.7.8.5
   Glycerol-3-phosphate + CDP-1,2-dianteisoheptadecanoylglycerol <-> CMP + Dianteisoheptadecanoylphosphatidylglycerophosphate  (cytosol)
   Genes: 1590_._369_._peg_._2897

45. anteisoheptadecanoyl-Phosphatidylglycerophosphate phosphohydrolase, EC 3.1.3.27
   H2O + Dianteisoheptadecanoylphosphatidylglycerophosphate -> Phosphate + H+ + Dianteisoheptadecanoylphosphatidylglycerol  (cytosol)

46. anteisoheptadecanoyl-cardiolipin synthase
   2 Dianteisoheptadecanoylphosphatidylglycerol -> Glycerol + Anteisoheptadecanoylcardiolipin (B. subtilis)  (cytosol)

47. Glycerophosphodiester phosphodiesterase (Glycerophosphoglycerol), EC 3.1.4.46
   H2O + Glycerophosphoglycerol <-> H+ + Glycerol-3-phosphate + Glycerol  (cytosol)
   Genes: 1590_._369_._peg_._1294 or 1590_._369_._peg_._182 or 1590_._369_._peg_._2820

48. isopentadecanoyl-CDPdiacylglycerol:sn-glycerol-3-phosphate 3-phosphatidyltransferase, EC 2.7.8.5
   Glycerol-3-phosphate + CDP-1,2-diisopentadecanoylglycerol <-> CMP + Diisopentadecanoylphosphatidylglycerophosphate  (cytosol)
   Genes: 1590_._369_._peg_._2897

49. anteisopentadecanoyl-CDPdiacylglycerol:sn-glycerol-3-phosphate 3-phosphatidyltransferase, EC 2.7.8.5
   Glycerol-3-phosphate + CDP-1,2-dianteisopentadecanoylglycerol <-> CMP + Dianteisopentadecanoylphosphatidylglycerophosphate  (cytosol)
   Genes: 1590_._369_._peg_._2897

50. Phosphatidylglycerol synthase (n-C16:0), EC 2.7.8.5
   Glycerol-3-phosphate + CDP-1,2-dihexadecanoylglycerol <-> CMP + Phosphatidylglycerophosphate dihexadecanoyl  (cytosol)
   Genes: 1590_._369_._peg_._2897

51. Phosphatidylglycerol synthase (n-C18:1), EC 2.7.8.5
   Glycerol-3-phosphate + CDP-1,2-dioctadec-11-enoylglycerol <-> CMP + Phosphatidylglycerophosphate dioctadec-11-enoyl  (cytosol)
   Genes: 1590_._369_._peg_._2897

52. isohexadecanoyl-CDPdiacylglycerol:sn-glycerol-3-phosphate 3-phosphatidyltransferase, EC 2.7.8.5
   Glycerol-3-phosphate + CDP-1,2-diisohexadecanoylglycerol <-> CMP + Diisohexadecanoylphosphatidylglycerophosphate  (cytosol)
   Genes: 1590_._369_._peg_._2897

53. Phosphatidylglycerol synthase (n-C18:0), EC 2.7.8.5
   Glycerol-3-phosphate + CDP-1,2-dioctadecanoylglycerol <-> CMP + Phosphatidylglycerophosphate dioctadecanoyl  (cytosol)
   Genes: 1590_._369_._peg_._2897

54. Phosphatidylglycerol synthase (n-C14:1), EC 2.7.8.5
   Glycerol-3-phosphate + CDP-1,2-ditetradec-7-enoylglycerol <-> CMP + Phosphatidylglycerophosphate ditetradec-7-enoyl  (cytosol)
   Genes: 1590_._369_._peg_._2897

55. Phosphatidylglycerol synthase (n-C14:0), EC 2.7.8.5
   Glycerol-3-phosphate + CDP-1,2-ditetradecanoylglycerol <-> CMP + Phosphatidylglycerophosphate ditetradecanoyl  (cytosol)
   Genes: 1590_._369_._peg_._2897

56. isoheptadecanoyl-CDPdiacylglycerol:sn-glycerol-3-phosphate 3-phosphatidyltransferase, EC 2.7.8.5
   Glycerol-3-phosphate + CDP-1,2-diisoheptadecanoylglycerol <-> CMP + Diisoheptadecanoylphosphatidylglycerophosphate  (cytosol)
   Genes: 1590_._369_._peg_._2897

57. isoheptadecanoyl-Phosphatidylglycerophosphate phosphohydrolase, EC 3.1.3.27
   H2O + Diisoheptadecanoylphosphatidylglycerophosphate -> Phosphate + H+ + Diisoheptadecanoylphosphatidylglycerol  (cytosol)

58. isoheptadecanoyl-cardiolipin synthase
   2 Diisoheptadecanoylphosphatidylglycerol -> Glycerol + Isoheptadecanoylcardiolipin (B. subtilis)  (cytosol)

59. isotetradecanoyl-CDPdiacylglycerol:sn-glycerol-3-phosphate 3-phosphatidyltransferase, EC 2.7.8.5
   Glycerol-3-phosphate + CDP-1,2-diisotetradecanoylglycerol <-> CMP + Diisotetradecanoylphosphatidylglycerophosphate  (cytosol)
   Genes: 1590_._369_._peg_._2897

60. Phosphatidylglycerol synthase (n-C12:0), EC 2.7.8.5
   Glycerol-3-phosphate + CDP-1,2-didodecanoylglycerol <-> CMP + Phosphatidylglycerophosphate didodecanoyl  (cytosol)
   Genes: 1590_._369_._peg_._2897

61. Phosphatidylglycerol synthase (n-C16:1), EC 2.7.8.5
   Glycerol-3-phosphate + CDP-1,2-dihexadec-9-enoylglycerol <-> CMP + Phosphatidylglycerophosphate dihexadec-9-enoyl  (cytosol)
   Genes: 1590_._369_._peg_._2897

62. Lysophospholipase L2 (2-acylglycerophosphotidate, n-C18:0), EC 3.1.1.5
   2 H+ + Glycerol-3-phosphate + ocdca -> H2O + 2-octadecanoyl-sn-glycerol 3-phosphate  (cytosol)

63. Phospholipase A1 (phosphatidate, n-C18:0) (periplasm), EC 3.1.1.32
   H+ + ocdca + 2-octadecanoyl-sn-glycerol 3-phosphate -> H2O + 1,2-dioctadecanoyl-sn-glycerol 3-phosphate  (cytosol)

64. CDP-diacylglycerol synthetase (n-C18:0), EC 2.7.7.41
   CTP + 1,2-dioctadecanoyl-sn-glycerol 3-phosphate <-> PPi + H+ + CDP-1,2-dioctadecanoylglycerol  (cytosol)
   Genes: 1590_._369_._peg_._995

65. Phosphatidate phosphatase (n-C18:0), EC 3.1.3.4
   H2O + 1,2-dioctadecanoyl-sn-glycerol 3-phosphate -> Phosphate + H+ + 1,2-Diacyl-sn-glycerol dioctadecanoyl  (cytosol)

66. stearoyl-UDP-glucosyltransferase (monoglucosyl)
   UDP-glucose + 1,2-Diacyl-sn-glycerol dioctadecanoyl -> UDP + Monoglucosyl-1,2 distearoylglycerol  (cytosol)

67. stearoyl-UDP-glucosyltransferase (diglucosyl)
   UDP-glucose + Monoglucosyl-1,2 distearoylglycerol -> UDP + Diglucosyl-1,2 distearoylglycerol  (cytosol)

68. stearoyl-lipoteichoic acid synthesis (n=24), linked, unsubstituted, EC 2.7.8.12
   24 CDPglycerol + Diglucosyl-1,2 distearoylglycerol -> 24 CMP + 24 H+ + Stearoyllipoteichoic acid (n=24), linked, unsubstituted  (cytosol)

69. stearoyl-lipoteichoic acid synthesis (n=24), linked, glucose substituted, EC 2.4.1.52
   24 UDP-glucose + Stearoyllipoteichoic acid (n=24), linked, unsubstituted <-> 24 UDP + Stearoyllipoteichoic acid (n=24), linked, glucose substituted  (cytosol)
   Genes: 1590_._369_._peg_._1309 or 1590_._369_._peg_._1310 or 1590_._369_._peg_._1311 or 1590_._369_._peg_._2964

70. stearoyl-lipoteichoic acid synthesis (n=24), unlinked, D-alanine substituted
   24 ATP + 24 D-Alanine + Stearoyllipoteichoic acid (n=24), linked, unsubstituted -> 24 PPi + 24 AMP + 48 H+ + Stearoyllipoteichoic acid (n=24), linked, D-alanine substituted  (cytosol)
   Genes: 1590_._369_._peg_._965

71. stearoyl-lipoteichoic acid synthesis (n=24), linked, N-acetylglucosamine substituted, EC 2.7.8.-
   24 UDP-N-acetylglucosamine + Stearoyllipoteichoic acid (n=24), linked, unsubstituted -> 24 UDP + Stearoyllipoteichoic acid (n=24), linked, N-acetyl-D-glucosamine  (cytosol)

72. isoheptadecanoyl-glycerol-3-phosphate O-acyltransferase, EC 2.3.1.15
   Glycerol-3-phosphate + fa11coa -> CoA + 1-isoheptadecanoyl-sn-glycerol 3-phosphate  (cytosol)

73. isoheptadecanoyl-1-acylglycerol-3-phosphate O-acyltransferase, EC 2.3.1.51
   fa11coa + 1-isoheptadecanoyl-sn-glycerol 3-phosphate -> CoA + H+ + 1,2-diisoheptadecanoyl-sn-glycerol 3-phosphate  (cytosol)

74. isoheptadecanoyl-phosphatidate cytidylyltransferase, EC 2.7.7.41
   CTP + 1,2-diisoheptadecanoyl-sn-glycerol 3-phosphate <-> PPi + H+ + CDP-1,2-diisoheptadecanoylglycerol  (cytosol)
   Genes: 1590_._369_._peg_._995

75. isoheptadecanoyl-CDPdiacylglycerol-serine O-phosphatidyltransferase, EC 2.7.8.8
   L-Serine + CDP-1,2-diisoheptadecanoylglycerol -> CMP + 2 H+ + Diisoheptadecanoylphosphatidylserine  (cytosol)

76. isoheptadecanoyl-phosphatidylserine decarboxylase, EC 4.1.1.65
   2 H+ + Diisoheptadecanoylphosphatidylserine -> CO2 + Diisoheptadecanoylphosphatidylethanolamine  (cytosol)

77. isoheptadecanoyl-phosphatidic acid phosphatase, EC 3.1.3.4
   H2O + 1,2-diisoheptadecanoyl-sn-glycerol 3-phosphate -> Phosphate + H+ + 1,2-Diisoheptadecanoyl-sn-glycerol  (cytosol)

78. isoheptadecanoyl-UDP-glucosyltransferase (monoglucosyl)
   UDP-glucose + 1,2-Diisoheptadecanoyl-sn-glycerol -> UDP + Monoglucosyl-1,2 diisoheptadecanoylglycerol  (cytosol)

79. isoheptadecanoyl-UDP-glucosyltransferase (diglucosyl)
   UDP-glucose + Monoglucosyl-1,2 diisoheptadecanoylglycerol -> UDP + Diglucosyl-1,2 diisoheptadecanoylglycerol  (cytosol)

80. isoheptadecanoyl-lipoteichoic acid synthesis (n=24), linked, unsubstituted, EC 2.7.8.12
   24 CDPglycerol + Diglucosyl-1,2 diisoheptadecanoylglycerol -> 24 CMP + 24 H+ + Isoheptadecanoyllipoteichoic acid (n=24), linked, unsubstituted  (cytosol)

81. isoheptadecanoyl-lipoteichoic acid synthesis (n=24), linked, glucose substituted, EC 2.4.1.52
   24 UDP-glucose + Isoheptadecanoyllipoteichoic acid (n=24), linked, unsubstituted <-> 24 UDP + Isoheptadecanoyllipoteichoic acid (n=24), linked, glucose substituted  (cytosol)
   Genes: 1590_._369_._peg_._1309 or 1590_._369_._peg_._1310 or 1590_._369_._peg_._1311 or 1590_._369_._peg_._2964

82. isoheptadecanoyl-lipoteichoic acid synthesis (n=24), unlinked, D-alanine substituted
   24 ATP + 24 D-Alanine + Isoheptadecanoyllipoteichoic acid (n=24), linked, unsubstituted -> 24 PPi + 24 AMP + 48 H+ + Isoheptadecanoyllipoteichoic acid (n=24), linked, D-alanine substituted  (cytosol)
   Genes: 1590_._369_._peg_._965

83. isoheptadecanoyl-lipoteichoic acid synthesis (n=24), linked, N-acetylglucosamine substituted, EC 2.7.8.-
   24 UDP-N-acetylglucosamine + Isoheptadecanoyllipoteichoic acid (n=24), linked, unsubstituted -> 24 UDP + Isoheptadecanoyllipoteichoic acid (n=24), linked, N-acetyl-D-glucosamine  (cytosol)

84. anteisoheptadecanoyl-glycerol-3-phosphate O-acyltransferase, EC 2.3.1.15
   Glycerol-3-phosphate + fa12coa -> CoA + 1-anteisoheptadecanoyl-sn-glycerol 3-phosphate  (cytosol)

85. anteisoheptadecanoyl-CDPdiacylglycerol-serine O-phosphatidyltransferase, EC 2.7.8.8
   L-Serine + CDP-1,2-dianteisoheptadecanoylglycerol -> CMP + 2 H+ + Dianteisoheptadecanoylphosphatidylserine  (cytosol)

86. anteisoheptadecanoyl-phosphatidylserine decarboxylase, EC 4.1.1.65
   2 H+ + Dianteisoheptadecanoylphosphatidylserine -> CO2 + Dianteisoheptadecanoylphosphatidylethanolamine  (cytosol)

87. anteisoheptadecanoyl-phosphatidic acid phosphatase, EC 3.1.3.4
   H2O + 1,2-dianteisoheptadecanoyl-sn-glycerol 3-phosphate -> Phosphate + H+ + 1,2-Dianteisoheptadecanoyl-sn-glycerol  (cytosol)

88. anteisoheptadecanoyl-UDP-glucosyltransferase (monoglucosyl)
   UDP-glucose + 1,2-Dianteisoheptadecanoyl-sn-glycerol -> UDP + Monoglucosyl-1,2 dianteisoheptadecanoylglycerol  (cytosol)

89. anteisoheptadecanoyl-UDP-glucosyltransferase (diglucosyl)
   UDP-glucose + Monoglucosyl-1,2 dianteisoheptadecanoylglycerol -> UDP + Diglucosyl-1,2 dianteisoheptadecanoylglycerol  (cytosol)

90. anteisoheptadecanoyl-lipoteichoic acid synthesis (n=24), linked, unsubstituted, EC 2.7.8.12
   24 CDPglycerol + Diglucosyl-1,2 dianteisoheptadecanoylglycerol -> 24 CMP + 24 H+ + Anteisoheptadecanoyllipoteichoic acid (n=24), linked, unsubstituted  (cytosol)

91. anteisoheptadecanoyl-lipoteichoic acid synthesis (n=24), linked, glucose substituted, EC 2.4.1.52
   24 UDP-glucose + Anteisoheptadecanoyllipoteichoic acid (n=24), linked, unsubstituted <-> 24 UDP + Anteisoheptadecanoyllipoteichoic acid (n=24), linked, glucose substituted  (cytosol)
   Genes: 1590_._369_._peg_._1309 or 1590_._369_._peg_._1310 or 1590_._369_._peg_._1311 or 1590_._369_._peg_._2964

92. anteisoheptadecanoyl-lipoteichoic acid synthesis (n=24), unlinked, D-alanine substituted
   24 ATP + 24 D-Alanine + Anteisoheptadecanoyllipoteichoic acid (n=24), linked, unsubstituted -> 24 PPi + 24 AMP + 48 H+ + Anteisoheptadecanoyllipoteichoic acid (n=24), linked, D-alanine substituted  (cytosol)
   Genes: 1590_._369_._peg_._965

93. anteisoheptadecanoyl-lipoteichoic acid synthesis (n=24), linked, N-acetylglucosamine substituted, EC 2.7.8.-
   24 UDP-N-acetylglucosamine + Anteisoheptadecanoyllipoteichoic acid (n=24), linked, unsubstituted -> 24 UDP + Anteisoheptadecanoyllipoteichoic acid (n=24), linked, N-acetyl-D-glucosamine  (cytosol)

94. 12-methyl-tetra-decanoyl-ACP:[acyl-carrier-protein] transferase, EC 2.3.1.0
   CoA + 2 H+ + 12-methyl-tetra-decanoyl-ACP <-> fa4coa + ACP  (cytosol)
   Genes: 1590_._369_._peg_._266

95. 12-methyl-tridecanoyl-ACP:[acyl-carrier-protein] transferase, EC 2.3.1.0
   CoA + 2 H+ + 12-methyl-tridecanoyl-ACP <-> fa1coa + ACP  (cytosol)
   Genes: 1590_._369_._peg_._266

96. 15-methyl-hexa-decanoyl-ACP:[acyl-carrier-protein] transferase, EC 2.3.1.0
   CoA + 2 H+ + 15-methyl-hexa-decanoyl-ACP <-> fa11coa + ACP  (cytosol)
   Genes: 1590_._369_._peg_._266

97. 14-methyl-pentadecanoyl-ACP:[acyl-carrier-protein] transferase, EC 2.3.1.0
   CoA + 2 H+ + 14-methyl-pentadecanoyl-ACP <-> fa6coa + ACP  (cytosol)
   Genes: 1590_._369_._peg_._266

98. 3-methylbutanoyl-CoA:[acyl-carrier-protein] transferase, EC 2.3.1.0
   Isovaleryl-CoA + ACP <-> CoA + H+ + isovaleryl-ACP  (cytosol)
   Genes: 1590_._369_._peg_._266

99. 3-methylbutanoyl-ACP:malonyl-[acyl-carrier-protein] C-acyltransferase (decarboxylating), EC 2.3.1.0
   Malonyl-acyl-carrierprotein- + isovaleryl-ACP -> CO2 + ACP + 5-methyl-3-oxo-hexanoyl-ACP  (cytosol)
   Genes: (1590_._369_._peg_._2046 or 1590_._369_._peg_._264) and 1590_._369_._peg_._268

100. 5-methyl-3-oxo-hexanoyl-ACP:NADP+ oxidoreductase, EC 1.1.1.0
   NADPH + H+ + 5-methyl-3-oxo-hexanoyl-ACP -> NADP + 5-methyl-3-hydroxy-hexanoyl-ACP  (cytosol)

101. 5-methyl-3-hydroxy-hexanoyl-ACP hydro-lyase, EC 4.2.1.0
   5-methyl-3-hydroxy-hexanoyl-ACP -> H2O + 5-methyl-trans-hex-2-enoyl-ACP  (cytosol)

102. 5-methyl-trans-hex-2-enoyl-ACP:NAD+ oxidoreductase (A-specific), EC 1.3.1.0
   NADH + H+ + 5-methyl-trans-hex-2-enoyl-ACP -> NAD + 5-methyl-hexanoyl-ACP  (cytosol)
   Genes: 1590_._369_._peg_._274

103. 5-methyl-hexanoyl-ACP:malonyl-[acyl-carrier-protein] C-acyltransferase (decarboxylating), EC 2.3.1.0
   Malonyl-acyl-carrierprotein- + 5-methyl-hexanoyl-ACP -> CO2 + ACP + 7-methyl-3-oxo-octanoyl-ACP  (cytosol)
   Genes: (1590_._369_._peg_._2046 or 1590_._369_._peg_._264) and 1590_._369_._peg_._268

104. 7-methyl-3-oxo-octanoyl-ACP:NADP+ oxidoreductase, EC 1.1.1.0
   NADPH + H+ + 7-methyl-3-oxo-octanoyl-ACP -> NADP + 7-methyl-3-hydroxy-octanoyl-ACP  (cytosol)

105. 7-methyl-3-hydroxy-octanoyl-ACP hydro-lyase, EC 4.2.1.0
   7-methyl-3-hydroxy-octanoyl-ACP -> H2O + 7-methyl-trans-oct-2-enoyl-ACP  (cytosol)

106. 7-methyl-trans-oct-2-enoyl-ACP:NAD+ oxidoreductase (A-specific), EC 1.3.1.0
   NADH + H+ + 7-methyl-trans-oct-2-enoyl-ACP -> NAD + 7-methyl-octanoyl-ACP  (cytosol)
   Genes: 1590_._369_._peg_._274

107. 7-methyl-octanoyl-ACP:malonyl-[acyl-carrier-protein] C-acyltransferase (decarboxylating), EC 2.3.1.0
   Malonyl-acyl-carrierprotein- + 7-methyl-octanoyl-ACP -> CO2 + ACP + 9-methyl-3-oxo-decanoyl-ACP  (cytosol)
   Genes: (1590_._369_._peg_._2046 or 1590_._369_._peg_._264) and 1590_._369_._peg_._268

108. 9-methyl-3-oxo-decanoyl-ACP:NADP+ oxidoreductase, EC 1.1.1.0
   NADPH + H+ + 9-methyl-3-oxo-decanoyl-ACP -> NADP + 9-methyl-3-hydroxy-decanoyl-ACP  (cytosol)

109. 9-methyl-3-hydroxy-decanoyl-ACP hydro-lyase, EC 4.2.1.0
   9-methyl-3-hydroxy-decanoyl-ACP -> H2O + 9-methyl-trans-dec-2-enoyl-ACP  (cytosol)

110. 9-methyl-trans-dec-2-enoyl-ACP:NAD+ oxidoreductase (A-specific), EC 1.3.1.0
   NADH + H+ + 9-methyl-trans-dec-2-enoyl-ACP -> NAD + 9-methyl-decanoyl-ACP  (cytosol)
   Genes: 1590_._369_._peg_._274

111. 9-methyl-decanoyl-ACP:malonyl-[acyl-carrier-protein] C-acyltransferase (decarboxylating), EC 2.3.1.0
   Malonyl-acyl-carrierprotein- + 9-methyl-decanoyl-ACP -> CO2 + ACP + 11-methyl-3-oxo-dodecanoyl-ACP  (cytosol)
   Genes: (1590_._369_._peg_._2046 or 1590_._369_._peg_._264) and 1590_._369_._peg_._268

112. 11-methyl-3-oxo-dodecanoyl-ACP:NADP+ oxidoreductase, EC 1.1.1.0
   NADPH + H+ + 11-methyl-3-oxo-dodecanoyl-ACP -> NADP + 11-methyl-3-hydroxy-dodecanoyl-ACP  (cytosol)

113. 11-methyl-3-hydroxy-dodecanoyl-ACP hydro-lyase, EC 4.2.1.0
   11-methyl-3-hydroxy-dodecanoyl-ACP -> H2O + 11-methyl-trans-dodec-2-enoyl-ACP  (cytosol)

114. 11-methyl-trans-dodec-2-enoyl-ACP:NAD+ oxidoreductase (A-specific), EC 1.3.1.0
   NADH + H+ + 11-methyl-trans-dodec-2-enoyl-ACP -> NAD + 11-methyl-dodecanoyl-ACP  (cytosol)
   Genes: 1590_._369_._peg_._274

115. 11-methyl-dodecanoyl-ACP:malonyl-[acyl-carrier-protein] C-acyltransferase (decarboxylating), EC 2.3.1.0
   Malonyl-acyl-carrierprotein- + 11-methyl-dodecanoyl-ACP -> CO2 + ACP + 13-methyl-3-oxo-tetra-decanoyl-ACP  (cytosol)
   Genes: (1590_._369_._peg_._2046 or 1590_._369_._peg_._264) and 1590_._369_._peg_._268

116. 13-methyl-3-oxo-tetra-decanoyl-ACP:NADP+ oxidoreductase, EC 1.1.1.0
   NADPH + H+ + 13-methyl-3-oxo-tetra-decanoyl-ACP -> NADP + 13-methyl-3-hydroxy-tetra-decanoyl-ACP  (cytosol)

117. 13-methyl-3-hydroxy-tetra-decanoyl-ACP hydro-lyase, EC 4.2.1.0
   13-methyl-3-hydroxy-tetra-decanoyl-ACP -> H2O + 13-methyl-trans-tetra-dec-2-enoyl-ACP  (cytosol)

118. 13-methyl-trans-tetra-dec-2-enoyl-ACP:NAD+ oxidoreductase (A-specific), EC 1.3.1.0
   NADH + H+ + 13-methyl-trans-tetra-dec-2-enoyl-ACP -> NAD + 13-methyl-tetra-decanoyl-ACP  (cytosol)
   Genes: 1590_._369_._peg_._274

119. 13-methyl-tetra-decanoyl-ACP:malonyl-[acyl-carrier-protein] C-acyltransferase (decarboxylating), EC 2.3.1.0
   Malonyl-acyl-carrierprotein- + 13-methyl-tetra-decanoyl-ACP -> CO2 + ACP + 15-methyl-3-oxo-hexa-decanoyl-ACP  (cytosol)
   Genes: (1590_._369_._peg_._2046 or 1590_._369_._peg_._264) and 1590_._369_._peg_._268

120. 15-methyl-3-oxo-hexa-decanoyl-ACP:NADP+ oxidoreductase, EC 1.1.1.0
   NADPH + H+ + 15-methyl-3-oxo-hexa-decanoyl-ACP -> NADP + 15-methyl-3-hydroxy-hexa-decanoyl-ACP  (cytosol)

121. 15-methyl-3-hydroxy-hexa-decanoyl-ACP hydro-lyase, EC 4.2.1.0
   15-methyl-3-hydroxy-hexa-decanoyl-ACP -> H2O + 15-methyl-trans-hexa-dec-2-enoyl-ACP  (cytosol)

122. 15-methyl-trans-hexa-dec-2-enoyl-ACP:NAD+ oxidoreductase (A-specific), EC 1.3.1.0
   NADH + H+ + 15-methyl-trans-hexa-dec-2-enoyl-ACP -> NAD + 15-methyl-hexa-decanoyl-ACP  (cytosol)
   Genes: 1590_._369_._peg_._274

123. 4-methyl-3-oxo-hexanoyl-ACP:NADP+ oxidoreductase, EC 1.1.1.0
   NADPH + H+ + 4-methyl-3-oxo-hexanoyl-ACP -> NADP + 4-methyl-3-hydroxy-hexanoyl-ACP  (cytosol)

124. 4-methyl-3-hydroxy-hexanoyl-ACP hydro-lyase, EC 4.2.1.0
   4-methyl-3-hydroxy-hexanoyl-ACP -> H2O + 4-methyl-trans-hex-2-enoyl-ACP  (cytosol)

125. 4-methyl-trans-hex-2-enoyl-ACP:NAD+ oxidoreductase (A-specific), EC 1.3.1.0
   NADH + H+ + 4-methyl-trans-hex-2-enoyl-ACP -> NAD + 4-methyl-hexanoyl-ACP  (cytosol)
   Genes: 1590_._369_._peg_._274

126. 4-methyl-hexanoyl-ACP:malonyl-[acyl-carrier-protein] C-acyltransferase (decarboxylating), EC 2.3.1.0
   Malonyl-acyl-carrierprotein- + 4-methyl-hexanoyl-ACP -> CO2 + ACP + 6-methyl-3-oxo-octanoyl-ACP  (cytosol)
   Genes: (1590_._369_._peg_._2046 or 1590_._369_._peg_._264) and 1590_._369_._peg_._268

127. 6-methyl-3-oxo-octanoyl-ACP:NADP+ oxidoreductase, EC 1.1.1.0
   NADPH + H+ + 6-methyl-3-oxo-octanoyl-ACP -> NADP + 6-methyl-3-hydroxy-octanoyl-ACP  (cytosol)

128. 6-methyl-3-hydroxy-octanoyl-ACP hydro-lyase, EC 4.2.1.0
   6-methyl-3-hydroxy-octanoyl-ACP -> H2O + 6-methyl-trans-oct-2-enoyl-ACP  (cytosol)

129. 6-methyl-trans-oct-2-enoyl-ACP:NAD+ oxidoreductase (A-specific), EC 1.3.1.0
   NADH + H+ + 6-methyl-trans-oct-2-enoyl-ACP -> NAD + 6-methyl-octanoyl-ACP  (cytosol)
   Genes: 1590_._369_._peg_._274

130. 6-methyl-octanoyl-ACP:malonyl-[acyl-carrier-protein] C-acyltransferase (decarboxylating), EC 2.3.1.0
   Malonyl-acyl-carrierprotein- + 6-methyl-octanoyl-ACP -> CO2 + ACP + 8-methyl-3-oxo-decanoyl-ACP  (cytosol)
   Genes: (1590_._369_._peg_._2046 or 1590_._369_._peg_._264) and 1590_._369_._peg_._268

131. 8-methyl-3-oxo-decanoyl-ACP:NADP+ oxidoreductase, EC 1.1.1.0
   NADPH + H+ + 8-methyl-3-oxo-decanoyl-ACP -> NADP + 8-methyl-3-hydroxy-decanoyl-ACP  (cytosol)

132. 8-methyl-3-hydroxy-decanoyl-ACP hydro-lyase, EC 4.2.1.0
   8-methyl-3-hydroxy-decanoyl-ACP -> H2O + 8-methyl-trans-dec-2-enoyl-ACP  (cytosol)

133. 8-methyl-trans-dec-2-enoyl-ACP:NAD+ oxidoreductase (A-specific), EC 1.3.1.0
   NADH + H+ + 8-methyl-trans-dec-2-enoyl-ACP -> NAD + 8-methyl-decanoyl-ACP  (cytosol)
   Genes: 1590_._369_._peg_._274

134. 8-methyl-decanoyl-ACP:malonyl-[acyl-carrier-protein] C-acyltransferase (decarboxylating), EC 2.3.1.0
   Malonyl-acyl-carrierprotein- + 8-methyl-decanoyl-ACP -> CO2 + ACP + 10-methyl-3-oxo-dodecanoyl-ACP  (cytosol)
   Genes: (1590_._369_._peg_._2046 or 1590_._369_._peg_._264) and 1590_._369_._peg_._268

135. 10-methyl-3-oxo-dodecanoyl-ACP:NADP+ oxidoreductase, EC 1.1.1.0
   NADPH + H+ + 10-methyl-3-oxo-dodecanoyl-ACP -> NADP + 10-methyl-3-hydroxy-dodecanoyl-ACP  (cytosol)

136. 10-methyl-3-hydroxy-dodecanoyl-ACP hydro-lyase, EC 4.2.1.0
   10-methyl-3-hydroxy-dodecanoyl-ACP -> H2O + 10-methyl-trans-dodec-2-enoyl-ACP  (cytosol)

137. 10-methyl-trans-dodec-2-enoyl-ACP:NAD+ oxidoreductase (A-specific), EC 1.3.1.0
   NADH + H+ + 10-methyl-trans-dodec-2-enoyl-ACP -> NAD + 10-methyl-dodecanoyl-ACP  (cytosol)
   Genes: 1590_._369_._peg_._274

138. 10-methyl-dodecanoyl-ACP:malonyl-[acyl-carrier-protein] C-acyltransferase (decarboxylating), EC 2.3.1.0
   Malonyl-acyl-carrierprotein- + 10-methyl-dodecanoyl-ACP -> CO2 + ACP + 12-methyl-3-oxo-tetra-decanoyl-ACP  (cytosol)
   Genes: (1590_._369_._peg_._2046 or 1590_._369_._peg_._264) and 1590_._369_._peg_._268

139. 12-methyl-3-oxo-tetra-decanoyl-ACP:NADP+ oxidoreductase, EC 1.1.1.0
   NADPH + H+ + 12-methyl-3-oxo-tetra-decanoyl-ACP -> NADP + 12-methyl-3-hydroxy-tetra-decanoyl-ACP  (cytosol)